One subsystem of AGORA2 Staphylococcus aureus M1142, a genome-scale metabolic model of Staphylococcus aureus M1142, version 2.01: 10 reactions and 4 genes.

- dCMP + H2O + H+ ⇌ dUMP + Ammonium in the cytosol. DCMP Deaminase (EC 3.5.4.12), encoded by WW9_RS09095.
- dUMP + H2O → Deoxyuridine + phosphate in the cytosol. 5-Nucleotidase (dUMP) (EC 3.1.3.5, 3.1.3.89), encoded by WW9_RS14805.
- H2O + UMP → phosphate + Uridine in the cytosol. 5-Nucleotidase (UMP) (EC 3.1.3.5), encoded by WW9_RS14805.
- phosphate + Uridine ⇌ alpha-D-Ribose 1-phosphate + uracil in the cytosol. Pyrimidine-Nucleoside Phosphorylase (Uracil) (EC 2.4.2.2, 2.4.2.3), encoded by WW9_RS11840.
- cytosine + alpha-D-Ribose 1-phosphate ⇌ Cytidine + phosphate in the cytosol. pyrimidine nucleoside phosphorylase cytosine (EC 2.4.2.2), encoded by WW9_RS11840.
- Cytidine + H2O + H+ → Ammonium + Uridine in the cytosol. Cytidine Deaminase (EC 3.5.4.5), encoded by WW9_RS08995.
- dCMP + H2O → Deoxycytidine + phosphate in the cytosol. 5-Nucleotidase (dCMP) (EC 3.1.3.5, 3.1.3.89), encoded by WW9_RS14805.
- Deoxycytidine + H2O + H+ → Deoxyuridine + Ammonium in the cytosol. Deoxycytidine Deaminase (EC 3.5.4.5), encoded by WW9_RS08995.
- CMP + H2O → Cytidine + phosphate in the cytosol. 5-Nucleotidase (CMP) (EC 3.1.3.5, 3.1.3.91), encoded by WW9_RS14805.
- dTMP + H2O → phosphate + Thymidine in the cytosol. 5-Nucleotidase (dTMP) (EC 3.1.3.35, 3.1.3.5, 3.1.3.89), encoded by WW9_RS14805.

Genes: WW9_RS08995, WW9_RS09095, WW9_RS14805, WW9_RS11840

Subsystem: Pyrimidine catabolism